Model exported by TranSyT software (ecunha1996/transyt_paper): Transport (part 4 of 14)
Organism: an organism or community that the file does not name
2182 reactions and 131 genes.
The model file names no subsystems; reactions are grouped by the subsystem or pathway that their identifiers have in BiGG, VMH, KEGG or MetaCyc, so a group may be only a fragment of its pathway.

- H2O [internal] + Adenosine 5'-triphosphate [internal] + 1-acyl-2-oleoyl-sn-glycero-3-phosphocholine [internal] -> adenosine 5'-diphosphate [internal] + Phosphoric acid [internal] + 1-acyl-2-oleoyl-sn-glycero-3-phosphocholine [external]. TI3001395, encoded by (OSTLU_14894 and OSTLU_992) or OSTLU_48483 or OSTLU_49993.
- 2-Hydroxymethylserine [external] + H+ [external] -> 2-Hydroxymethylserine [internal] + H+ [internal]. TO1001958, encoded by OSTLU_43398.
- K+ [internal] <-> K+ [external]. TR0000205, encoded by OSTLU_28169 or OSTLU_48839 or OSTLU_119566 or OSTLU_31330.
- n-acetyl-l-histidine [external] + H+ [external] -> H+ [internal] + n-acetyl-l-histidine [internal]. TO1001921, encoded by OSTLU_43398.
- digalactosyl-diacylglycerol [external] <-> digalactosyl-diacylglycerol [internal]. TR0012633, encoded by OSTLU_24859.
- alpha-D-Glucosyl-1,6-alpha-D-glucosyl-1,6-alpha-D-glucosyl-1,3-1-O-alkyl-2-O-acylglycerol [external] <-> alpha-D-Glucosyl-1,6-alpha-D-glucosyl-1,6-alpha-D-glucosyl-1,3-1-O-alkyl-2-O-acylglycerol [internal]. TR0012639, encoded by OSTLU_24859.
- n-methyl-l-tryptophane [external] + H+ [external] -> H+ [internal] + n-methyl-l-tryptophane [internal]. TO1001911, encoded by OSTLU_43398.
- l-lombricine [external] + H+ [external] -> H+ [internal] + l-lombricine [internal]. TO1009876, encoded by OSTLU_43398.
- D-Allose 6-phosphate [internal] + H+ [external] -> D-Allose 6-phosphate [external] + H+ [internal]. TI2001901, encoded by OSTLU_30179.
- l-allo-threonine [external] + H+ [external] -> l-allo-threonine [internal] + H+ [internal]. TO1003282, encoded by OSTLU_43398.
- N-Acetyl-L-2-amino-6-oxopimelate [external] + H+ [external] -> N-Acetyl-L-2-amino-6-oxopimelate [internal] + H+ [internal]. TO1003289, encoded by OSTLU_43398.
- glyoxyldiureide [external] + H+ [external] -> H+ [internal] + glyoxyldiureide [internal]. TO1001092, encoded by OSTLU_49824.
- Hydrogen sulfide [internal] <-> Hydrogen sulfide [external]. TR0000239, encoded by OSTLU_28169 or OSTLU_48839 or OSTLU_119566 or OSTLU_33009 or OSTLU_31330.
- (R)-Glycerate [external] <-> (R)-Glycerate [internal]. TR0000223, encoded by OSTLU_2540.
- H+ [external] + D-Tagatose 1,6-bisphosphate [internal] -> H+ [internal] + D-Tagatose 1,6-bisphosphate [external]. TI2002371, encoded by OSTLU_30179.
- Abietol [internal] + H2O [internal] + Adenosine 5'-triphosphate [internal] -> Abietol [external] + adenosine 5'-diphosphate [internal] + Phosphoric acid [internal]. TI3001818, encoded by OSTLU_35308.
- H2O [internal] + Adenosine 5'-triphosphate [internal] + gibberellin a12 aldehyde [internal] -> gibberellin a12 aldehyde [external] + adenosine 5'-diphosphate [internal] + Phosphoric acid [internal]. TI3001815, encoded by OSTLU_35308.
- H2O [internal] + longifolene [internal] + Adenosine 5'-triphosphate [internal] -> adenosine 5'-diphosphate [internal] + Phosphoric acid [internal] + longifolene [external]. TI3001816, encoded by OSTLU_35308.
- H2O [internal] + 10beta,14beta-dihydroxytaxa-4(20),11-dien-5alpha-yl acetate [internal] + Adenosine 5'-triphosphate [internal] -> 10beta,14beta-dihydroxytaxa-4(20),11-dien-5alpha-yl acetate [external] + adenosine 5'-diphosphate [internal] + Phosphoric acid [internal]. TI3001817, encoded by OSTLU_35308.
- H2O [internal] + Gibberellin A15 open lactone [internal] + Adenosine 5'-triphosphate [internal] -> Gibberellin A15 open lactone [external] + adenosine 5'-diphosphate [internal] + Phosphoric acid [internal]. TI3001811, encoded by OSTLU_35308.
- H2O [internal] + Adenosine 5'-triphosphate [internal] + levopimarinal [internal] -> levopimarinal [external] + adenosine 5'-diphosphate [internal] + Phosphoric acid [internal]. TI3001812, encoded by OSTLU_35308.
- H2O [internal] + aphidicolin [internal] + Adenosine 5'-triphosphate [internal] -> aphidicolin [external] + adenosine 5'-diphosphate [internal] + Phosphoric acid [internal]. TI3001807, encoded by OSTLU_35308.
- H2O [internal] + Adenosine 5'-triphosphate [internal] + 9beta-pimara-7,15-dien-19-ol [internal] -> adenosine 5'-diphosphate [internal] + Phosphoric acid [internal] + 9beta-pimara-7,15-dien-19-ol [external]. TI3001808, encoded by OSTLU_35308.
- K+ [external] -> K+ [internal]. TO0000205, encoded by OSTLU_41686 or OSTLU_26149.
- H2O [internal] + Methyl gibberellin A9 [internal] + Adenosine 5'-triphosphate [internal] -> Methyl gibberellin A9 [external] + adenosine 5'-diphosphate [internal] + Phosphoric acid [internal]. TI3001803, encoded by OSTLU_35308.
- H2O [internal] + gibberellin a29 [internal] + Adenosine 5'-triphosphate [internal] -> gibberellin a29 [external] + adenosine 5'-diphosphate [internal] + Phosphoric acid [internal]. TI3001804, encoded by OSTLU_35308.
- H2O [internal] + Adenosine 5'-triphosphate [internal] + Miltiradiene [internal] -> adenosine 5'-diphosphate [internal] + Phosphoric acid [internal] + Miltiradiene [external]. TI3001805, encoded by OSTLU_35308.
- H2O [internal] + 8,13-Abietadien-18-oic acid [internal] + Adenosine 5'-triphosphate [internal] -> 8,13-Abietadien-18-oic acid [external] + adenosine 5'-diphosphate [internal] + Phosphoric acid [internal]. TI3001806, encoded by OSTLU_35308.
- H2O [internal] + Gibberellin A9 [internal] + Adenosine 5'-triphosphate [internal] -> Gibberellin A9 [external] + adenosine 5'-diphosphate [internal] + Phosphoric acid [internal]. TI3001800, encoded by OSTLU_35308.
- H2O [internal] + Adenosine 5'-triphosphate [internal] + Germacrene C [internal] -> adenosine 5'-diphosphate [internal] + Phosphoric acid [internal] + Germacrene C [external]. TI3001832, encoded by OSTLU_35308.
- H2O [internal] + Adenosine 5'-triphosphate [internal] + Decaprenol phosphate [internal] -> adenosine 5'-diphosphate [internal] + Phosphoric acid [internal] + Decaprenol phosphate [external]. TI3001834, encoded by OSTLU_35308.
- H2O [internal] + Adenosine 5'-triphosphate [internal] + Valerenic acid [internal] -> Valerenic acid [external] + adenosine 5'-diphosphate [internal] + Phosphoric acid [internal]. TI3001831, encoded by OSTLU_35308.
- 3-hydroxy-l-tyrosine [external] + H+ [external] -> 3-hydroxy-l-tyrosine [internal] + H+ [internal]. TO1000291, encoded by OSTLU_43398.
- H2O [internal] + ent-11beta-Hydroxycassa-12,15-diene [internal] + Adenosine 5'-triphosphate [internal] -> ent-11beta-Hydroxycassa-12,15-diene [external] + adenosine 5'-diphosphate [internal] + Phosphoric acid [internal]. TI3001829, encoded by OSTLU_35308.
- H2O [internal] + Adenosine 5'-triphosphate [internal] + 9beta-pimara-7,15-dien-19-oate [internal] -> adenosine 5'-diphosphate [internal] + Phosphoric acid [internal] + 9beta-pimara-7,15-dien-19-oate [external]. TI3001826, encoded by OSTLU_35308.
- H2O [internal] + (6e,10e)-geranyllinalool [internal] + Adenosine 5'-triphosphate [internal] -> (6e,10e)-geranyllinalool [external] + adenosine 5'-diphosphate [internal] + Phosphoric acid [internal]. TI3001827, encoded by OSTLU_35308.
- N-Methyl-L-amino acid [external] + H+ [external] -> N-Methyl-L-amino acid [internal] + H+ [internal]. TO1012261, encoded by OSTLU_43398.
- H2O [internal] + elisabethatriene [internal] + Adenosine 5'-triphosphate [internal] -> adenosine 5'-diphosphate [internal] + elisabethatriene [external] + Phosphoric acid [internal]. TI3001828, encoded by OSTLU_35308.
- H2O [internal] + Adenosine 5'-triphosphate [internal] + steviol [internal] -> steviol [external] + adenosine 5'-diphosphate [internal] + Phosphoric acid [internal]. TI3001823, encoded by OSTLU_35308.
- H2O [internal] + Thunbergen [internal] + Adenosine 5'-triphosphate [internal] -> Thunbergen [external] + adenosine 5'-diphosphate [internal] + Phosphoric acid [internal]. TI3001824, encoded by OSTLU_35308.
- H2O [internal] + Adenosine 5'-triphosphate [internal] + Cafestol [internal] -> adenosine 5'-diphosphate [internal] + Phosphoric acid [internal] + Cafestol [external]. TI3001820, encoded by OSTLU_35308.
- Cycloleucine [external] + H+ [external] -> Cycloleucine [internal] + H+ [internal]. TO1002463, encoded by OSTLU_43398.
- H2O [internal] + (s)-(+)-alpha-phellandrene [internal] + Adenosine 5'-triphosphate [internal] -> (s)-(+)-alpha-phellandrene [external] + adenosine 5'-diphosphate [internal] + Phosphoric acid [internal]. TI3001858, encoded by OSTLU_35308.
- H2O [internal] + beta-Elemene [internal] + Adenosine 5'-triphosphate [internal] -> adenosine 5'-diphosphate [internal] + Phosphoric acid [internal] + beta-Elemene [external]. TI3001854, encoded by OSTLU_35308.
- H2O [internal] + Adenosine 5'-triphosphate [internal] + alpha-Cadinene [internal] -> adenosine 5'-diphosphate [internal] + Phosphoric acid [internal] + alpha-Cadinene [external]. TI3001855, encoded by OSTLU_35308.
- (-)-beta-phellandrene [internal] + H2O [internal] + Adenosine 5'-triphosphate [internal] -> adenosine 5'-diphosphate [internal] + Phosphoric acid [internal] + (-)-beta-phellandrene [external]. TI3001857, encoded by OSTLU_35308.
- H2O [internal] + cis-Muurola-4(14),5-diene [internal] + Adenosine 5'-triphosphate [internal] -> cis-Muurola-4(14),5-diene [external] + adenosine 5'-diphosphate [internal] + Phosphoric acid [internal]. TI3001850, encoded by OSTLU_35308.
- H2O [internal] + Adenosine 5'-triphosphate [internal] + artemisinic alcohol [internal] -> artemisinic alcohol [external] + adenosine 5'-diphosphate [internal] + Phosphoric acid [internal]. TI3001851, encoded by OSTLU_35308.
- H2O [internal] + (-)-alpha-curcumene [internal] + Adenosine 5'-triphosphate [internal] -> (-)-alpha-curcumene [external] + adenosine 5'-diphosphate [internal] + Phosphoric acid [internal]. TI3001852, encoded by OSTLU_35308.
- H2O [internal] + Adenosine 5'-triphosphate [internal] + (+)-epi-Isozizaene [internal] -> adenosine 5'-diphosphate [internal] + Phosphoric acid [internal] + (+)-epi-Isozizaene [external]. TI3001853, encoded by OSTLU_35308.
- n-formylmethionine [external] + H+ [external] -> n-formylmethionine [internal] + H+ [internal]. TO1002012, encoded by OSTLU_43398.
- H2O [internal] + Adenosine 5'-triphosphate [internal] + (R)-(-)-alpha-Phellandrene [internal] -> (R)-(-)-alpha-Phellandrene [external] + adenosine 5'-diphosphate [internal] + Phosphoric acid [internal]. TI3001860, encoded by OSTLU_35308.
- dimethylpropiothetin [external] + H+ [external] -> dimethylpropiothetin [internal] + H+ [internal]. TO1002491, encoded by OSTLU_33799 or OSTLU_1494.
- n5-methyl-l-glutamine [external] + H+ [external] -> H+ [internal] + n5-methyl-l-glutamine [internal]. TO1002018, encoded by OSTLU_43398.
- H2O [internal] + (E,E)-1,5-Dimethyl-8-(1-methylethylidene)-1,5-cyclodecadiene [internal] + Adenosine 5'-triphosphate [internal] -> (E,E)-1,5-Dimethyl-8-(1-methylethylidene)-1,5-cyclodecadiene [external] + adenosine 5'-diphosphate [internal] + Phosphoric acid [internal]. TI3001847, encoded by OSTLU_35308.
- H2O [internal] + Adenosine 5'-triphosphate [internal] + (e)-alpha-bisabolene [internal] -> (e)-alpha-bisabolene [external] + adenosine 5'-diphosphate [internal] + Phosphoric acid [internal]. TI3001843, encoded by OSTLU_35308.
- H2O [internal] + (-)-alpha-Cuprenene [internal] + Adenosine 5'-triphosphate [internal] -> (-)-alpha-Cuprenene [external] + adenosine 5'-diphosphate [internal] + Phosphoric acid [internal]. TI3001844, encoded by OSTLU_35308.
- H2O [internal] + (-)-beta-sesquiphellandrene [internal] + Adenosine 5'-triphosphate [internal] -> (-)-beta-sesquiphellandrene [external] + adenosine 5'-diphosphate [internal] + Phosphoric acid [internal]. TI3001845, encoded by OSTLU_35308.
- H2O [internal] + Trichodiene [internal] + Adenosine 5'-triphosphate [internal] -> Trichodiene [external] + adenosine 5'-diphosphate [internal] + Phosphoric acid [internal]. TI3001846, encoded by OSTLU_35308.
- H2O [internal] + 10-Hydroxy-alpha-humulene [internal] + Adenosine 5'-triphosphate [internal] -> 10-Hydroxy-alpha-humulene [external] + adenosine 5'-diphosphate [internal] + Phosphoric acid [internal]. TI3001841, encoded by OSTLU_35308.
- H2O [internal] + Adenosine 5'-triphosphate [internal] + pentalen-13-al [internal] -> adenosine 5'-diphosphate [internal] + pentalen-13-al [external] + Phosphoric acid [internal]. TI3001842, encoded by OSTLU_35308.
- n-acetyl-d-tryptophan [external] + H+ [external] -> H+ [internal] + n-acetyl-d-tryptophan [internal]. TO1002007, encoded by OSTLU_43398.
- abscisic aldehyde [internal] + H2O [internal] + Adenosine 5'-triphosphate [internal] -> abscisic aldehyde [external] + adenosine 5'-diphosphate [internal] + Phosphoric acid [internal]. TI3001876, encoded by OSTLU_35308.
- H2O [internal] + artemisinic aldehyde [internal] + Adenosine 5'-triphosphate [internal] -> adenosine 5'-diphosphate [internal] + Phosphoric acid [internal] + artemisinic aldehyde [external]. TI3001877, encoded by OSTLU_35308.
- selenic acid [internal] <-> selenic acid [external]. TR0003396, encoded by OSTLU_28169 or OSTLU_48839 or OSTLU_119566 or OSTLU_33009 or OSTLU_31330.
- H2O [internal] + alpha-eudesmol [internal] + Adenosine 5'-triphosphate [internal] -> alpha-eudesmol [external] + adenosine 5'-diphosphate [internal] + Phosphoric acid [internal]. TI3001873, encoded by OSTLU_35308.
- H2O [internal] + Adenosine 5'-triphosphate [internal] + trichodermin [internal] -> adenosine 5'-diphosphate [internal] + Phosphoric acid [internal] + trichodermin [external]. TI3001875, encoded by OSTLU_35308.
- Aminoformic acid [external] + H+ [external] -> Aminoformic acid [internal] + H+ [internal]. TO1001101, encoded by OSTLU_43398.
- H2O [internal] + diacetoxyscirpenol [internal] + Adenosine 5'-triphosphate [internal] -> diacetoxyscirpenol [external] + adenosine 5'-diphosphate [internal] + Phosphoric acid [internal]. TI3001880, encoded by OSTLU_35308.
- H2O [internal] + Adenosine 5'-triphosphate [internal] + (+)-endo-beta-Bergamotene [internal] -> adenosine 5'-diphosphate [internal] + Phosphoric acid [internal] + (+)-endo-beta-Bergamotene [external]. TI3001882, encoded by OSTLU_35308.
- alpha-methylguanidino acetic acid [external] + H+ [external] -> alpha-methylguanidino acetic acid [internal] + H+ [internal]. TO1000250, encoded by OSTLU_43398.
- D-2-Amino-4-methylvaleric acid [external] + H+ [external] -> H+ [internal] + D-2-Amino-4-methylvaleric acid [internal]. TO1001106, encoded by OSTLU_43398.
- H2O [internal] + gamma-muurolene [internal] + Adenosine 5'-triphosphate [internal] -> gamma-muurolene [external] + adenosine 5'-diphosphate [internal] + Phosphoric acid [internal]. TI3001865, encoded by OSTLU_35308.
- H2O [internal] + Adenosine 5'-triphosphate [internal] + beta-gurjunene [internal] -> adenosine 5'-diphosphate [internal] + beta-gurjunene [external] + Phosphoric acid [internal]. TI3001867, encoded by OSTLU_35308.
- H2O [internal] + beta-cadinene [internal] + Adenosine 5'-triphosphate [internal] -> beta-cadinene [external] + adenosine 5'-diphosphate [internal] + Phosphoric acid [internal]. TI3001861, encoded by OSTLU_35308.
- H2O [internal] + illudin s [internal] + Adenosine 5'-triphosphate [internal] -> adenosine 5'-diphosphate [internal] + Phosphoric acid [internal] + illudin s [external]. TI3001862, encoded by OSTLU_35308.
- H2O [internal] + Aristolochene [internal] + Adenosine 5'-triphosphate [internal] -> Aristolochene [external] + adenosine 5'-diphosphate [internal] + Phosphoric acid [internal]. TI3001863, encoded by OSTLU_35308.
- (s)-2-aminobutanoate [external] + H+ [external] -> (s)-2-aminobutanoate [internal] + H+ [internal]. TO1001573, encoded by OSTLU_43398.
- H2O [internal] + Adenosine 5'-triphosphate [internal] + beta-Selinene [internal] -> adenosine 5'-diphosphate [internal] + Phosphoric acid [internal] + beta-Selinene [external]. TI3001870, encoded by OSTLU_35308.
- Selenite [internal] <-> Selenite [external]. TR0003387, encoded by OSTLU_28169 or OSTLU_48839 or OSTLU_119566 or OSTLU_33009 or OSTLU_31330.
- 2-amino-6-(1,2-dihydroxypropyl)-4(1h)-pteridinone [external] + H+ [external] -> 2-amino-6-(1,2-dihydroxypropyl)-4(1h)-pteridinone [internal] + H+ [internal]. TO1003754, encoded by OSTLU_12682 or OSTLU_35682.
- D-allo-Threonine [external] + H+ [external] -> H+ [internal] + D-allo-Threonine [internal]. TO1009088, encoded by OSTLU_43398.
- H2O [internal] + humulene [internal] + Adenosine 5'-triphosphate [internal] -> humulene [external] + adenosine 5'-diphosphate [internal] + Phosphoric acid [internal]. TI3001899, encoded by OSTLU_35308.
- H2O [internal] + Adenosine 5'-triphosphate [internal] + (+)-epi-alpha-Bisabolol [internal] -> adenosine 5'-diphosphate [internal] + (+)-epi-alpha-Bisabolol [external] + Phosphoric acid [internal]. TI3001894, encoded by OSTLU_35308.
- Sesquithujene [internal] + H2O [internal] + Adenosine 5'-triphosphate [internal] -> adenosine 5'-diphosphate [internal] + Phosphoric acid [internal] + Sesquithujene [external]. TI3001895, encoded by OSTLU_35308.
- n-acetyl-d-amino acid [external] + H+ [external] -> n-acetyl-d-amino acid [internal] + H+ [internal]. TO1012259, encoded by OSTLU_43398.
- H2O [internal] + artemisinin [internal] + Adenosine 5'-triphosphate [internal] -> artemisinin [external] + adenosine 5'-diphosphate [internal] + Phosphoric acid [internal]. TI3001413, encoded by OSTLU_35308.
- H2O [internal] + phaseic acid [internal] + Adenosine 5'-triphosphate [internal] -> adenosine 5'-diphosphate [internal] + Phosphoric acid [internal] + phaseic acid [external]. TI3001897, encoded by OSTLU_35308.
- 3-Anthraniloyl-L-alanine [external] + H+ [external] -> H+ [internal] + 3-Anthraniloyl-L-alanine [internal]. TO1000275, encoded by OSTLU_43398.
- 2-Amino-5-ureidovaleric acid [external] + H+ [external] -> H+ [internal] + 2-Amino-5-ureidovaleric acid [internal]. TO1000274, encoded by OSTLU_43398.
- isoglutamate [external] + H+ [external] -> isoglutamate [internal] + H+ [internal]. TO1003304, encoded by OSTLU_43398.
- n6-acetyl-n6-hydroxylysine [external] + H+ [external] -> n6-acetyl-n6-hydroxylysine [internal] + H+ [internal]. TO1002456, encoded by OSTLU_43398.
- H2O [internal] + Adenosine 5'-triphosphate [internal] + pentalen-13-ol [internal] -> adenosine 5'-diphosphate [internal] + pentalen-13-ol [external] + Phosphoric acid [internal]. TI3001887, encoded by OSTLU_35308.
- H2O [internal] + Adenosine 5'-triphosphate [internal] + (-)-alpha-Gurjunene [internal] -> (-)-alpha-Gurjunene [external] + adenosine 5'-diphosphate [internal] + Phosphoric acid [internal]. TI3001888, encoded by OSTLU_35308.
- H2O [internal] + (2Z,6E)-Farnesyl diphosphate [internal] + Adenosine 5'-triphosphate [internal] -> (2Z,6E)-Farnesyl diphosphate [external] + adenosine 5'-diphosphate [internal] + Phosphoric acid [internal]. TI3001883, encoded by OSTLU_35308.
- H2O [internal] + 1-Hexadecanoyl-2-(9Z-octadecenoyl)-sn-glycero-3-phosphocholine [internal] + Adenosine 5'-triphosphate [internal] -> adenosine 5'-diphosphate [internal] + Phosphoric acid [internal] + 1-Hexadecanoyl-2-(9Z-octadecenoyl)-sn-glycero-3-phosphocholine [external]. TI3001400, encoded by (OSTLU_14894 and OSTLU_992) or OSTLU_48483 or OSTLU_49993.
- H2O [internal] + beta-copaene [internal] + Adenosine 5'-triphosphate [internal] -> beta-copaene [external] + adenosine 5'-diphosphate [internal] + Phosphoric acid [internal]. TI3001884, encoded by OSTLU_35308.
- H2O [internal] + germacra-1(10),4,11(13)-trien-12-oate [internal] + Adenosine 5'-triphosphate [internal] -> germacra-1(10),4,11(13)-trien-12-oate [external] + adenosine 5'-diphosphate [internal] + Phosphoric acid [internal]. TI3001885, encoded by OSTLU_35308.
- H2O [internal] + Adenosine 5'-triphosphate [internal] + DON [internal] -> adenosine 5'-diphosphate [internal] + DON [external] + Phosphoric acid [internal]. TI3001886, encoded by OSTLU_35308.
- H2O [internal] + Adenosine 5'-triphosphate [internal] + (-)-endo-alpha-Bergamotene [internal] -> (-)-endo-alpha-Bergamotene [external] + adenosine 5'-diphosphate [internal] + Phosphoric acid [internal]. TI3001890, encoded by OSTLU_35308.
- H2O [internal] + abscisic acid glucose ester [internal] + Adenosine 5'-triphosphate [internal] -> abscisic acid glucose ester [external] + adenosine 5'-diphosphate [internal] + Phosphoric acid [internal]. TI3001893, encoded by OSTLU_35308.
- pyrrolysine [external] + H+ [external] -> pyrrolysine [internal] + H+ [internal]. TO1014859, encoded by OSTLU_43398.
- 6,7-Dihydrobiopterin [external] + H+ [external] -> 6,7-Dihydrobiopterin [internal] + H+ [internal]. TO1000231, encoded by OSTLU_35682.
- n(omega)-methyl-l-arginine [external] + H+ [external] -> H+ [internal] + n(omega)-methyl-l-arginine [internal]. TO1002418, encoded by OSTLU_43398.
- n-methyl-d-aspartic acid [external] + H+ [external] -> n-methyl-d-aspartic acid [internal] + H+ [internal]. TO1009048, encoded by OSTLU_43398.
- L-2-Amino-6-oxopimelate [external] + H+ [external] -> L-2-Amino-6-oxopimelate [internal] + H+ [internal]. TO1002414, encoded by OSTLU_43398.
- (R)-Allantoin [external] + H+ [external] -> H+ [internal] + (R)-Allantoin [internal]. TO1001567, encoded by OSTLU_49824.
- 5,6,7,8-Tetrahydrobiopterin [external] + H+ [external] -> 5,6,7,8-Tetrahydrobiopterin [internal] + H+ [internal]. TO1000233, encoded by OSTLU_35682.
- n5-acyl-l-ornithine [external] + H+ [external] -> H+ [internal] + n5-acyl-l-ornithine [internal]. TO1012203, encoded by OSTLU_43398.
- Creatine phosphate [external] + H+ [external] -> H+ [internal] + Creatine phosphate [internal]. TO1001550, encoded by OSTLU_43398.
- L-Homoserine [external] + H+ [external] -> L-Homoserine [internal] + H+ [internal]. TO1000227, encoded by OSTLU_43398.
- H2O [internal] + 1-alkyl-sn-glycero-3-phosphoethanolamine [external] + Adenosine 5'-triphosphate [internal] + H+ [internal] -> 1-alkyl-sn-glycero-3-phosphoethanolamine [internal] + adenosine 5'-diphosphate [internal] + Phosphoric acid [internal] + H+ [external]. TZ3100049, encoded by OSTLU_49740.
- H2O [internal] + 1-alkyl-sn-glycero-3-phosphoethanolamine [internal] + Adenosine 5'-triphosphate [internal] + H+ [external] -> 1-alkyl-sn-glycero-3-phosphoethanolamine [external] + H+ [internal] + adenosine 5'-diphosphate [internal] + Phosphoric acid [internal]. TZ3101361, encoded by OSTLU_49740.
- H2O [internal] + 1-alkyl-sn-glycero-3-phosphoethanolamine [external] + Adenosine 5'-triphosphate [internal] -> 1-alkyl-sn-glycero-3-phosphoethanolamine [internal] + adenosine 5'-diphosphate [internal] + Phosphoric acid [internal]. TO3001135, encoded by OSTLU_48483 or OSTLU_49993 or OSTLU_49740.
- H2O [internal] + 1-alkyl-sn-glycero-3-phosphoethanolamine [internal] + Adenosine 5'-triphosphate [internal] + Diphosphatidylglycerol [external] -> 1-alkyl-sn-glycero-3-phosphoethanolamine [external] + Diphosphatidylglycerol [internal] + adenosine 5'-diphosphate [internal] + Phosphoric acid [internal]. TZ3100160, encoded by OSTLU_49740.
- Diphosphatidylglycerol [internal] <-> Diphosphatidylglycerol [external]. TR0012801, encoded by OSTLU_24859.
- Lysophospholipid [internal] + H2O [internal] + Adenosine 5'-triphosphate [internal] + Diphosphatidylglycerol [external] -> Lysophospholipid [external] + Diphosphatidylglycerol [internal] + adenosine 5'-diphosphate [internal] + Phosphoric acid [internal]. TZ3100169, encoded by OSTLU_49740.
- Diphosphatidylglycerol [external] <-> Diphosphatidylglycerol [internal]. TR0015431, encoded by OSTLU_24859.
- Diphosphatidylglycerol [external] <-> Diphosphatidylglycerol [internal]. TR0015426, encoded by OSTLU_24859.
- Diphosphatidylglycerol [external] <-> Diphosphatidylglycerol [internal]. TR0015429, encoded by OSTLU_24859.
- H2O [internal] + Lysophospholipid [external] + Adenosine 5'-triphosphate [internal] + H+ [internal] -> Lysophospholipid [internal] + adenosine 5'-diphosphate [internal] + Phosphoric acid [internal] + H+ [external]. TZ3100051, encoded by OSTLU_49740.
- Lysophospholipid [internal] + H2O [internal] + Adenosine 5'-triphosphate [internal] + H+ [external] -> Lysophospholipid [external] + H+ [internal] + adenosine 5'-diphosphate [internal] + Phosphoric acid [internal]. TZ3101363, encoded by OSTLU_49740.
- H2O [internal] + Lysophospholipid [external] + Adenosine 5'-triphosphate [internal] -> Lysophospholipid [internal] + adenosine 5'-diphosphate [internal] + Phosphoric acid [internal]. TO3000372, encoded by OSTLU_48483 or OSTLU_49993 or OSTLU_49740.
- Lysophospholipid [internal] + H2O [internal] + Adenosine 5'-triphosphate [internal] + Diphosphatidylglycerol [external] -> Lysophospholipid [external] + Diphosphatidylglycerol [internal] + adenosine 5'-diphosphate [internal] + Phosphoric acid [internal]. TZ3100168, encoded by OSTLU_49740.
- Lysophospholipid [internal] + H2O [internal] + Adenosine 5'-triphosphate [internal] + Diphosphatidylglycerol [external] -> Lysophospholipid [external] + Diphosphatidylglycerol [internal] + adenosine 5'-diphosphate [internal] + Phosphoric acid [internal]. TZ3100170, encoded by OSTLU_49740.
- H2O [internal] + Lysophospholipid [internal] + Adenosine 5'-triphosphate [internal] + Diphosphatidylglycerol [external] -> Lysophospholipid [external] + Diphosphatidylglycerol [internal] + adenosine 5'-diphosphate [internal] + Phosphoric acid [internal]. TZ3100171, encoded by OSTLU_49740.
- H2O [internal] + Lysophospholipid [internal] + Adenosine 5'-triphosphate [internal] -> Lysophospholipid [external] + adenosine 5'-diphosphate [internal] + Phosphoric acid [internal]. TI3000068, encoded by OSTLU_48483 or OSTLU_49993 or OSTLU_49740.
- H2O [internal] + Adenosine 5'-triphosphate [internal] + Diphosphatidylglycerol [external] + 1-Organyl-2-lyso-sn-glycero-3-phosphocholine [internal] -> 1-Organyl-2-lyso-sn-glycero-3-phosphocholine [external] + Diphosphatidylglycerol [internal] + adenosine 5'-diphosphate [internal] + Phosphoric acid [internal]. TZ3100165, encoded by OSTLU_49740.
- H2O [internal] + 1-Organyl-2-lyso-sn-glycero-3-phosphocholine [external] + Adenosine 5'-triphosphate [internal] + H+ [internal] -> adenosine 5'-diphosphate [internal] + Phosphoric acid [internal] + 1-Organyl-2-lyso-sn-glycero-3-phosphocholine [internal] + H+ [external]. TZ3100050, encoded by OSTLU_49740.
- H2O [internal] + Adenosine 5'-triphosphate [internal] + 1-Organyl-2-lyso-sn-glycero-3-phosphocholine [internal] + H+ [external] -> 1-Organyl-2-lyso-sn-glycero-3-phosphocholine [external] + H+ [internal] + adenosine 5'-diphosphate [internal] + Phosphoric acid [internal]. TZ3101362, encoded by OSTLU_49740.
- H2O [internal] + 1-Organyl-2-lyso-sn-glycero-3-phosphocholine [external] + Adenosine 5'-triphosphate [internal] -> adenosine 5'-diphosphate [internal] + Phosphoric acid [internal] + 1-Organyl-2-lyso-sn-glycero-3-phosphocholine [internal]. TO3001136, encoded by OSTLU_48483 or OSTLU_49993 or OSTLU_49740.
- H2O [internal] + Adenosine 5'-triphosphate [internal] + Diphosphatidylglycerol [external] + 1-Organyl-2-lyso-sn-glycero-3-phosphocholine [internal] -> 1-Organyl-2-lyso-sn-glycero-3-phosphocholine [external] + Diphosphatidylglycerol [internal] + adenosine 5'-diphosphate [internal] + Phosphoric acid [internal]. TZ3100166, encoded by OSTLU_49740.
- H2O [internal] + Adenosine 5'-triphosphate [internal] + Diphosphatidylglycerol [external] + 1-Organyl-2-lyso-sn-glycero-3-phosphocholine [internal] -> 1-Organyl-2-lyso-sn-glycero-3-phosphocholine [external] + Diphosphatidylglycerol [internal] + adenosine 5'-diphosphate [internal] + Phosphoric acid [internal]. TZ3100163, encoded by OSTLU_49740.
- H2O [internal] + Adenosine 5'-triphosphate [internal] + Diphosphatidylglycerol [external] + 1-Organyl-2-lyso-sn-glycero-3-phosphocholine [internal] -> 1-Organyl-2-lyso-sn-glycero-3-phosphocholine [external] + Diphosphatidylglycerol [internal] + adenosine 5'-diphosphate [internal] + Phosphoric acid [internal]. TZ3100164, encoded by OSTLU_49740.
- H2O [internal] + Adenosine 5'-triphosphate [internal] + 1-Organyl-2-lyso-sn-glycero-3-phosphocholine [internal] -> 1-Organyl-2-lyso-sn-glycero-3-phosphocholine [external] + adenosine 5'-diphosphate [internal] + Phosphoric acid [internal]. TI3000287, encoded by OSTLU_48483 or OSTLU_49993 or OSTLU_49740.
- H2O [internal] + 1-alkyl-sn-glycero-3-phosphoethanolamine [internal] + Adenosine 5'-triphosphate [internal] + Diphosphatidylglycerol [external] -> 1-alkyl-sn-glycero-3-phosphoethanolamine [external] + Diphosphatidylglycerol [internal] + adenosine 5'-diphosphate [internal] + Phosphoric acid [internal]. TZ3100161, encoded by OSTLU_49740.
- H2O [internal] + 2-acetyl-1-alkyl-sn-glycero-3-phosphocholine [internal] + Adenosine 5'-triphosphate [internal] + Diphosphatidylglycerol [external] -> 2-acetyl-1-alkyl-sn-glycero-3-phosphocholine [external] + Diphosphatidylglycerol [internal] + adenosine 5'-diphosphate [internal] + Phosphoric acid [internal]. TZ3100176, encoded by OSTLU_49740.
- H2O [internal] + 2-acetyl-1-alkyl-sn-glycero-3-phosphocholine [external] + Adenosine 5'-triphosphate [internal] + H+ [internal] -> 2-acetyl-1-alkyl-sn-glycero-3-phosphocholine [internal] + adenosine 5'-diphosphate [internal] + Phosphoric acid [internal] + H+ [external]. TZ3100052, encoded by OSTLU_49740.
- H2O [internal] + 2-acetyl-1-alkyl-sn-glycero-3-phosphocholine [internal] + Adenosine 5'-triphosphate [internal] + H+ [external] -> 2-acetyl-1-alkyl-sn-glycero-3-phosphocholine [external] + H+ [internal] + adenosine 5'-diphosphate [internal] + Phosphoric acid [internal]. TZ3101364, encoded by OSTLU_49740.
- H2O [internal] + 2-acetyl-1-alkyl-sn-glycero-3-phosphocholine [external] + Adenosine 5'-triphosphate [internal] -> 2-acetyl-1-alkyl-sn-glycero-3-phosphocholine [internal] + adenosine 5'-diphosphate [internal] + Phosphoric acid [internal]. TO3001137, encoded by OSTLU_48483 or OSTLU_49993 or OSTLU_49740.
- H2O [internal] + 2-acetyl-1-alkyl-sn-glycero-3-phosphocholine [internal] + Adenosine 5'-triphosphate [internal] + Diphosphatidylglycerol [external] -> 2-acetyl-1-alkyl-sn-glycero-3-phosphocholine [external] + Diphosphatidylglycerol [internal] + adenosine 5'-diphosphate [internal] + Phosphoric acid [internal]. TZ3100173, encoded by OSTLU_49740.
- H2O [internal] + 2-acetyl-1-alkyl-sn-glycero-3-phosphocholine [internal] + Adenosine 5'-triphosphate [internal] + Diphosphatidylglycerol [external] -> 2-acetyl-1-alkyl-sn-glycero-3-phosphocholine [external] + Diphosphatidylglycerol [internal] + adenosine 5'-diphosphate [internal] + Phosphoric acid [internal]. TZ3100174, encoded by OSTLU_49740.
- H2O [internal] + 2-acetyl-1-alkyl-sn-glycero-3-phosphocholine [internal] + Adenosine 5'-triphosphate [internal] + Diphosphatidylglycerol [external] -> 2-acetyl-1-alkyl-sn-glycero-3-phosphocholine [external] + Diphosphatidylglycerol [internal] + adenosine 5'-diphosphate [internal] + Phosphoric acid [internal]. TZ3100175, encoded by OSTLU_49740.
- H2O [internal] + 2-acetyl-1-alkyl-sn-glycero-3-phosphocholine [internal] + Adenosine 5'-triphosphate [internal] -> 2-acetyl-1-alkyl-sn-glycero-3-phosphocholine [external] + adenosine 5'-diphosphate [internal] + Phosphoric acid [internal]. TI3000288, encoded by OSTLU_48483 or OSTLU_49993 or OSTLU_49740.
- H2O [internal] + Adenosine 5'-triphosphate [internal] + Diphosphatidylglycerol [external] + CDP-2,3-bis-O-(geranylgeranyl)-sn-glycerol [internal] -> Diphosphatidylglycerol [internal] + CDP-2,3-bis-O-(geranylgeranyl)-sn-glycerol [external] + adenosine 5'-diphosphate [internal] + Phosphoric acid [internal]. TZ3100143, encoded by OSTLU_49740.
- H2O [internal] + CDP-2,3-bis-O-(geranylgeranyl)-sn-glycerol [external] + Adenosine 5'-triphosphate [internal] + H+ [internal] -> CDP-2,3-bis-O-(geranylgeranyl)-sn-glycerol [internal] + adenosine 5'-diphosphate [internal] + Phosphoric acid [internal] + H+ [external]. TZ3100046, encoded by OSTLU_49740.
- H2O [internal] + Adenosine 5'-triphosphate [internal] + CDP-2,3-bis-O-(geranylgeranyl)-sn-glycerol [internal] + H+ [external] -> CDP-2,3-bis-O-(geranylgeranyl)-sn-glycerol [external] + H+ [internal] + adenosine 5'-diphosphate [internal] + Phosphoric acid [internal]. TZ3101358, encoded by OSTLU_49740.
- H2O [internal] + Adenosine 5'-triphosphate [internal] + CDP-2,3-bis-O-(geranylgeranyl)-sn-glycerol [external] -> CDP-2,3-bis-O-(geranylgeranyl)-sn-glycerol [internal] + adenosine 5'-diphosphate [internal] + Phosphoric acid [internal]. TO3001132, encoded by OSTLU_48483 or OSTLU_49993 or OSTLU_49740.
- H2O [internal] + Adenosine 5'-triphosphate [internal] + Diphosphatidylglycerol [external] + CDP-2,3-bis-O-(geranylgeranyl)-sn-glycerol [internal] -> Diphosphatidylglycerol [internal] + CDP-2,3-bis-O-(geranylgeranyl)-sn-glycerol [external] + adenosine 5'-diphosphate [internal] + Phosphoric acid [internal]. TZ3100144, encoded by OSTLU_49740.
- H2O [internal] + Adenosine 5'-triphosphate [internal] + Diphosphatidylglycerol [external] + CDP-2,3-bis-O-(geranylgeranyl)-sn-glycerol [internal] -> Diphosphatidylglycerol [internal] + CDP-2,3-bis-O-(geranylgeranyl)-sn-glycerol [external] + adenosine 5'-diphosphate [internal] + Phosphoric acid [internal]. TZ3100145, encoded by OSTLU_49740.
- H2O [internal] + Adenosine 5'-triphosphate [internal] + Diphosphatidylglycerol [external] + CDP-2,3-bis-O-(geranylgeranyl)-sn-glycerol [internal] -> Diphosphatidylglycerol [internal] + CDP-2,3-bis-O-(geranylgeranyl)-sn-glycerol [external] + adenosine 5'-diphosphate [internal] + Phosphoric acid [internal]. TZ3100146, encoded by OSTLU_49740.
- H2O [internal] + Adenosine 5'-triphosphate [internal] + CDP-2,3-bis-O-(geranylgeranyl)-sn-glycerol [internal] -> CDP-2,3-bis-O-(geranylgeranyl)-sn-glycerol [external] + adenosine 5'-diphosphate [internal] + Phosphoric acid [internal]. TI3000283, encoded by OSTLU_48483 or OSTLU_49993 or OSTLU_49740.
- H2O [internal] + Adenosine 5'-triphosphate [internal] + Diphosphatidylglycerol [external] + Cephalin [internal] -> Diphosphatidylglycerol [internal] + adenosine 5'-diphosphate [internal] + Phosphoric acid [internal] + Cephalin [external]. TZ3100140, encoded by OSTLU_49740.
- H2O [internal] + Adenosine 5'-triphosphate [internal] + H+ [internal] + Cephalin [external] -> adenosine 5'-diphosphate [internal] + Phosphoric acid [internal] + Cephalin [internal] + H+ [external]. TZ3100045, encoded by OSTLU_49740.
- H2O [internal] + Adenosine 5'-triphosphate [internal] + H+ [external] + Cephalin [internal] -> H+ [internal] + adenosine 5'-diphosphate [internal] + Phosphoric acid [internal] + Cephalin [external]. TZ3101357, encoded by OSTLU_49740.
- H2O [internal] + Adenosine 5'-triphosphate [internal] + Cephalin [external] -> adenosine 5'-diphosphate [internal] + Phosphoric acid [internal] + Cephalin [internal]. TO3001131, encoded by OSTLU_48483 or OSTLU_49993 or OSTLU_49740.
- H2O [internal] + Adenosine 5'-triphosphate [internal] + Diphosphatidylglycerol [external] + Cephalin [internal] -> Diphosphatidylglycerol [internal] + adenosine 5'-diphosphate [internal] + Phosphoric acid [internal] + Cephalin [external]. TZ3100141, encoded by OSTLU_49740.
- H2O [internal] + Adenosine 5'-triphosphate [internal] + Cephalin [internal] -> adenosine 5'-diphosphate [internal] + Phosphoric acid [internal] + Cephalin [external]. TI3000282, encoded by OSTLU_48483 or OSTLU_49993 or OSTLU_49740.
- H2O [internal] + Adenosine 5'-triphosphate [internal] + Diphosphatidylglycerol [external] + Cephalin [internal] -> Diphosphatidylglycerol [internal] + adenosine 5'-diphosphate [internal] + Phosphoric acid [internal] + Cephalin [external]. TZ3100138, encoded by OSTLU_49740.
- H2O [internal] + Adenosine 5'-triphosphate [internal] + Diphosphatidylglycerol [external] + Cephalin [internal] -> Diphosphatidylglycerol [internal] + adenosine 5'-diphosphate [internal] + Phosphoric acid [internal] + Cephalin [external]. TZ3100139, encoded by OSTLU_49740.
- H2O [internal] + 1-alkyl-sn-glycero-3-phosphoethanolamine [internal] + Adenosine 5'-triphosphate [internal] + Diphosphatidylglycerol [external] -> 1-alkyl-sn-glycero-3-phosphoethanolamine [external] + Diphosphatidylglycerol [internal] + adenosine 5'-diphosphate [internal] + Phosphoric acid [internal]. TZ3100158, encoded by OSTLU_49740.
- H2O [internal] + 1-alkyl-sn-glycero-3-phosphoethanolamine [internal] + Adenosine 5'-triphosphate [internal] + Diphosphatidylglycerol [external] -> 1-alkyl-sn-glycero-3-phosphoethanolamine [external] + Diphosphatidylglycerol [internal] + adenosine 5'-diphosphate [internal] + Phosphoric acid [internal]. TZ3100159, encoded by OSTLU_49740.
- H2O [internal] + Adenosine 5'-triphosphate [internal] + Diphosphatidylglycerol [external] + PtdGro [internal] -> Diphosphatidylglycerol [internal] + adenosine 5'-diphosphate [internal] + Phosphoric acid [internal] + PtdGro [external]. TZ3100129, encoded by OSTLU_49740.
- H2O [internal] + Adenosine 5'-triphosphate [internal] + H+ [internal] + PtdGro [external] -> adenosine 5'-diphosphate [internal] + Phosphoric acid [internal] + PtdGro [internal] + H+ [external]. TZ3100043, encoded by OSTLU_49740.
- H2O [internal] + Adenosine 5'-triphosphate [internal] + PtdGro [internal] + H+ [external] -> H+ [internal] + adenosine 5'-diphosphate [internal] + Phosphoric acid [internal] + PtdGro [external]. TZ3101355, encoded by OSTLU_49740.
- H2O [internal] + Adenosine 5'-triphosphate [internal] + PtdGro [external] -> adenosine 5'-diphosphate [internal] + Phosphoric acid [internal] + PtdGro [internal]. TO3000986, encoded by OSTLU_48483 or OSTLU_10028 or OSTLU_49993.
- H2O [internal] + Adenosine 5'-triphosphate [internal] + PtdGro [internal] -> adenosine 5'-diphosphate [internal] + Phosphoric acid [internal] + PtdGro [external]. TI3000280, encoded by OSTLU_48483 or OSTLU_49993 or OSTLU_49740.
- H2O [internal] + Adenosine 5'-triphosphate [internal] + PtdGro [external] -> adenosine 5'-diphosphate [internal] + Phosphoric acid [internal] + PtdGro [internal]. TO3000977, encoded by OSTLU_48483 or OSTLU_10028 or OSTLU_49993.
- H2O [internal] + Adenosine 5'-triphosphate [internal] + Diphosphatidylglycerol [external] + PtdGro [internal] -> Diphosphatidylglycerol [internal] + adenosine 5'-diphosphate [internal] + Phosphoric acid [internal] + PtdGro [external]. TZ3100128, encoded by OSTLU_49740.